Fatty acid biosynthesis in an organism or community that the file does not name
Subsystem of 23973 (SBRG/Pseudomonas_putida_GEMs), a genome-scale metabolic model of an organism or community that the file does not name. It holds 9 reactions and 7 genes.
The model file names no subsystems; reactions are grouped by the subsystem or pathway that their identifiers have in BiGG, VMH, KEGG or MetaCyc, so a group may be only a fragment of its pathway.

1. PE160 desaturase pe C160 pe C161d9 (DESATPE160), EC 1.14.19.1
   2 H+ + 2 Nicotinamide adenine dinucleotide phosphate - reduced + 2 O2 + Phosphatidylethanolamine (dihexadecanoyl, n-C16:0) => 4 H2O + 2 Nicotinamide adenine dinucleotide phosphate + Phosphatidylethanolamine (dihexadec-9enoyl, n-C16:1)  (cytosol)
   Genes: PP_0217

2. PG160 desaturase pg C160 pg C161d9 (DESATPG160), EC 1.14.19.1
   2 H+ + 2 Nicotinamide adenine dinucleotide phosphate - reduced + 2 O2 + Phosphatidylglycerol (dihexadecanoyl, n-C16:0) => 4 H2O + 2 Nicotinamide adenine dinucleotide phosphate + Phosphatidylglycerol (dihexadec-9-enoyl, n-C16:1)  (cytosol)
   Genes: PP_0217

3. Esterified fatty acid cistrans isomerase pe161 (PLCTI1)
   Phosphatidylethanolamine (dihexadec-9enoyl, n-C16:1) <=> Phosphatidylethanolamine dihexadec 9E enoyl n C161 trans  (compartment p)
   Genes: PP_2376

4. Esterified fatty acid cistrans isomerase pe181 (PLCTI2)
   Phosphatidylethanolamine (dioctadec-11-enoyl, n-C18:1) <=> Phosphatidylethanolamine dioctadec 11E enoyl n C181 trans  (compartment p)
   Genes: PP_2376

5. Esterified fatty acid cistrans isomerase pg161 (PLCTI3)
   Phosphatidylglycerol (dihexadec-9-enoyl, n-C16:1) <=> Phosphatidylglycerol dihexadec 9E enoyl n C161 trans  (compartment p)
   Genes: PP_2376

6. Esterified fatty acid cistrans isomerase pg181 (PLCTI4)
   Phosphatidylglycerol (dioctadec-11-enoyl, n-C18:1) <=> Phosphatidylglycerol dioctadec 11E enoyl n C181 trans  (compartment p)
   Genes: PP_2376

7. Esterified fatty acid cistrans isomerase clpn161 (PLCTI5)
   Cardiolipin (tetrahexadec-9-enoyl, n-C16:1) <=> Cardiolipin tetrahexadec 9E enoyl n C161 trans  (compartment p)
   Genes: PP_2376

8. Esterified fatty acid cistrans isomerase clpn181 (PLCTI6)
   Cardiolipin (tetraoctadec-11-enoyl, n-C18:1) <=> Cardiolipin tetraoctadec 11E enoyl n C181 trans  (compartment p)
   Genes: PP_2376

9. Fatty acid  CoA ligase  decanoate   peroxisomal (FACOAL100p), EC 6.2.1.3
   ATP + Coenzyme A + Decanoate (n-C10:0) => AMP + Decanoyl-CoA (n-C10:0CoA) + Diphosphate  (cytosol)
   Genes: PP_0763 or PP_3553 or PP_4243 or PP_4549 or PP_4550

Genes: PP_0217, PP_2376, PP_0763, PP_3553, PP_4243, PP_4549, PP_4550